Gut microbiome atlas model msp_1046: Streptomycin biosynthesis
Organism: Clostridium tertium (metagenomic species pangenome msp_1046)
3 reactions.
The model file names no subsystems; reactions are grouped by the subsystem or pathway that their identifiers have in BiGG, VMH, KEGG or MetaCyc, so a group may be only a fragment of its pathway.

reaction | equation | compartment | EC | gene rule | PMID
rxn00216: ATP:D-glucose 6-phosphotransferase | ATP + D-Glucose => ADP + D-glucose-6-phosphate | cytosol | 2.7.1.1, 2.7.1.2 | - | -
rxn00879: myo-Inositol:NAD+ 2-oxidoreductase | NADH + H+ + 2-Inosose => NAD + L-Inositol | cytosol | 1.1.1.18 | - | -
rxn01675: dTTP:alpha-D-glucose-1-phosphate thymidylyltransferase | Glucose-1-phosphate + TTP <=> PPi + dTDPglucose | cytosol | 2.7.7.24, 2.7.7.33 | - | -